AGORA 1.03 Bacillus altitudinis 41KF2b: Glycerophospholipid metabolism (part 2 of 2)
Organism: Bacillus altitudinis 41KF2b
161 reactions and 24 genes.

reaction | equation | compartment | EC | gene rule | PMID
PGSAI14: isotetradecanoyl-CDPdiacylglycerolsn-glycerol-3-phosphate 3-phosphatidyltransferase | CDP-1,2-diisotetradecanoylglycerol (12-methyl-tridecanoyl, iso-C14) + Glycerol 3-phosphate → CMP + proton + Phosphatidylglycerophosphate (12-methyltridecanoyl, iso-C14) | cytosol | - | g.239788.CDS.612 | -
G3PATI15: isopentadecanoyl-glycerol-3-phosphate O-acyltransferase | Glycerol 3-phosphate + proton + fa3coa,Iso-C15:0 CoA Isopentadecanoyl-CoA → 1-isopentadecanoyl-sn-glycerol 3-phosphate (13-methyl-tetradecanoyl, iso-C15) + Coenzyme A | cytosol | - | g.239788.CDS.596 and (g.239788.CDS.814 or g.239788.CDS.938) | -
ACOAAGPATI15: isopentadecanoyl-1-acylglycerol-3-phosphate O-acyltransferase | 1-isopentadecanoyl-sn-glycerol 3-phosphate (13-methyl-tetradecanoyl, iso-C15) + fa3coa,Iso-C15:0 CoA Isopentadecanoyl-CoA → Coenzyme A + proton + 1,2-diisopentadecanoyl-sn-glycerol 3-phosphate (13-methyl-tetradecanoyl, iso-C15) | cytosol | - | g.239788.CDS.2717 | -
DASYNI15: isopentadecanoyl-phosphatidate cytidylyltransferase | CTP + proton + 1,2-diisopentadecanoyl-sn-glycerol 3-phosphate (13-methyl-tetradecanoyl, iso-C15) → CDP-1,2-diisopentadecanoylglycerol (13-methyl-tetradecanoyl, iso-C15) + Diphosphate | cytosol | - | g.239788.CDS.367 | -
PGSAI15: isopentadecanoyl-CDPdiacylglycerolsn-glycerol-3-phosphate 3-phosphatidyltransferase | CDP-1,2-diisopentadecanoylglycerol (13-methyl-tetradecanoyl, iso-C15) + Glycerol 3-phosphate → CMP + proton + Phosphatidylglycerophosphate (13-methyltetradecanoyl, iso-C15) | cytosol | - | g.239788.CDS.612 | -
G3PATI16: isohexadecanoyl-glycerol-3-phosphate O-acyltransferase | Glycerol 3-phosphate + proton + fa6coa,Iso-C16:0 CoA Isohexadecanoyl-CoA → 1-isohexadecanoyl-sn-glycerol 3-phosphate (14-methyl-pentadecanoyl, iso-C16) + Coenzyme A | cytosol | - | g.239788.CDS.596 and (g.239788.CDS.938 or g.239788.CDS.814) | -
ACOAAGPATI16: isohexadecanoyl-1-acylglycerol-3-phosphate O-acyltransferase | 1-isohexadecanoyl-sn-glycerol 3-phosphate (14-methyl-pentadecanoyl, iso-C16) + fa6coa,Iso-C16:0 CoA Isohexadecanoyl-CoA → Coenzyme A + proton + 1,2-diisohexadecanoyl-sn-glycerol 3-phosphate (14-methyl-pentadecanoyl, iso-C16) | cytosol | - | g.239788.CDS.2717 | -
DASYNI16: isohexadecanoyl-phosphatidate cytidylyltransferase | CTP + proton + 1,2-diisohexadecanoyl-sn-glycerol 3-phosphate (14-methyl-pentadecanoyl, iso-C16) → CDP-1,2-diisohexadecanoylglycerol (14-methyl-pentadecanoyl, iso-C16) + Diphosphate | cytosol | - | g.239788.CDS.367 | -
PGSAI16: isohexadecanoyl-CDPdiacylglycerolsn-glycerol-3-phosphate 3-phosphatidyltransferase | CDP-1,2-diisohexadecanoylglycerol (14-methyl-pentadecanoyl, iso-C16) + Glycerol 3-phosphate → CMP + proton + Phosphatidylglycerophosphate (14-methylpentadecanoyl, iso-C16) | cytosol | - | g.239788.CDS.612 | -
G3PATI17: isoheptadecanoyl-glycerol-3-phosphate O-acyltransferase | Glycerol 3-phosphate + fa11coa, Iso-C17:0 CoA Isoheptadecanoyl-CoA → 1-isoheptadecanoyl-sn-glycerol 3-phosphate (15-methyl-hexadecanoyl, iso-C17) + Coenzyme A | cytosol | - | g.239788.CDS.596 and (g.239788.CDS.814 or g.239788.CDS.938) | -
ACOAAGPATI17: isoheptadecanoyl-1-acylglycerol-3-phosphate O-acyltransferase | 1-isoheptadecanoyl-sn-glycerol 3-phosphate (15-methyl-hexadecanoyl, iso-C17) + fa11coa, Iso-C17:0 CoA Isoheptadecanoyl-CoA → Coenzyme A + 1,2-diisoheptadecanoyl-sn-glycerol 3-phosphate (15-methyl-hexadecanoyl, iso-C17) | cytosol | - | g.239788.CDS.2717 | -
DASYNI17: isoheptadecanoyl-phosphatidate cytidylyltransferase | CTP + proton + 1,2-diisoheptadecanoyl-sn-glycerol 3-phosphate (15-methyl-hexadecanoyl, iso-C17) → CDP-1,2-diisoheptadecanoylglycerol (15-methyl-hexadecanoyl, iso-C17) + Diphosphate | cytosol | - | g.239788.CDS.367 | -
PGSAI17: isoheptadecanoyl-CDPdiacylglycerolsn-glycerol-3-phosphate 3-phosphatidyltransferase | CDP-1,2-diisoheptadecanoylglycerol (15-methyl-hexadecanoyl, iso-C17) + Glycerol 3-phosphate → CMP + proton + Phosphatidylglycerophosphate (15-methyl-hexadecanoyl, iso-C17) | cytosol | - | g.239788.CDS.612 | -
PGPPI17: isoheptadecanoyl-Phosphatidylglycerophosphate phosphohydrolase | Water + Phosphatidylglycerophosphate (15-methyl-hexadecanoyl, iso-C17) → Phosphatidylglycerol (15-methyl-hexadecanoyl, iso-C17) + hydrogenphosphate | cytosol | - | unknown gene | -
PSSAI17: isoheptadecanoyl-CDPdiacylglycerol-serine O-phosphatidyltransferase | CDP-1,2-diisoheptadecanoylglycerol (15-methyl-hexadecanoyl, iso-C17) + L-serine → CMP + proton + Phosphatidylserine (15-methyl-hexadecanoyl, iso-C17) | cytosol | - | unknown gene | -
PSDI17: isoheptadecanoyl-phosphatidylserine decarboxylase | proton + Phosphatidylserine (15-methyl-hexadecanoyl, iso-C17) → carbon dioxide + Phosphatidylethanolamine (15-methyl-hexadecanoyl, iso-C17) | cytosol | - | unknown gene | -
PAI17P: isoheptadecanoyl-phosphatidic acid phosphatase | Water + 1,2-diisoheptadecanoyl-sn-glycerol 3-phosphate (15-methyl-hexadecanoyl, iso-C17) → 1,2-Diisoheptadecanoyl-sn-glycerol + hydrogenphosphate | cytosol | - | - | -
IHDGK: isoheptadecanoyl-Diacylglycerol kinase | 1,2-Diisoheptadecanoyl-sn-glycerol + ATP → ADP + proton + 1,2-diisoheptadecanoyl-sn-glycerol 3-phosphate (15-methyl-hexadecanoyl, iso-C17) | cytosol | - | g.239788.CDS.2305 | -
G3PCT: glycerol-3-phosphate cytidylyltransferase | CTP + Glycerol 3-phosphate + proton → CDPglycerol + Diphosphate | cytosol | 2.7.7.39 | g.239788.CDS.1696 | -
G3PD1: Glycerol-3-Phosphate Dehydrogenase (NAD) | Glycerol 3-phosphate + Nicotinamide adenine dinucleotide ⇌ Dihydroxyacetone phosphate + proton + Nicotinamide adenine dinucleotide - reduced | cytosol | 1.1.1.8, 1.1.1.94 | g.239788.CDS.2796 or g.239788.CDS.2796 | -
ALKP: Alkaline Phosphatase | Dihydroxyacetone phosphate + Water → glycerone + hydrogenphosphate | cytosol | 3.1.3, 3.1.3.1, 3.1.3.2 | g.239788.CDS.2837 | -
G3PD2: glycerol-3-phosphate dehydrogenase (NADP) | Glycerol 3-phosphate + Nicotinamide adenine dinucleotide phosphate ⇌ Dihydroxyacetone phosphate + proton + Nicotinamide adenine dinucleotide phosphate - reduced | cytosol | 1.1.1.94 | g.239788.CDS.2796 or g.239788.CDS.2796 | -
G3PD5: glycerol-3-phosphate dehydrogenase (ubiquinone-8) | Glycerol 3-phosphate + Ubiquinone-8 → Dihydroxyacetone phosphate + Ubiquinol-8 | cytosol | - | g.239788.CDS.2718 | -
G3PD6: glycerol-3-phosphate dehydrogenase (menaquinone-8) | Glycerol 3-phosphate + Menaquinone 8 → Dihydroxyacetone phosphate + Menaquinol 8 | cytosol | - | g.239788.CDS.2718 | -
G3PD7: glycerol-3-phosphate dehydrogenase (demethylmenaquinone-8) | 2-Demethylmenaquinone 8 + Glycerol 3-phosphate → 2-Demethylmenaquinol 8 + Dihydroxyacetone phosphate | cytosol | 1.1.99.5 | g.239788.CDS.2718 | -
G3PD8i: glycerol 3 phosphate dehydrogenase FAD irreversible | Flavin adenine dinucleotide oxidized + Glycerol 3-phosphate → Dihydroxyacetone phosphate + Flavin adenine dinucleotide reduced | cytosol | - | g.239788.CDS.2718 | -
PSSA180: Phosphatidylserine syntase (n-C18:0) | CDP-1,2-dioctadecanoylglycerol + L-serine → CMP + proton + phosphatidylserine (dioctadecanoyl, n-C18:0) | cytosol | 2.7.8.8 | unknown gene | -
PSD180: Phosphatidylserine decarboxylase (n-C18:0) | proton + phosphatidylserine (dioctadecanoyl, n-C18:0) → carbon dioxide + phosphatidylethanolamine (dioctadecanoyl, n-C18:0) | cytosol | 4.1.1.65 | unknown gene | -
AIPDUDPMG: anteisopentadecanoyl-UDP-glucosyltransferase (monoglucosyl) | 1,2-Dianteisopentadecanoyl-sn-glycerol + UDPglucose ⇌ proton + Monoglucosyl-1,2 dianteisopentadecanoylglycerol + UDP | cytosol | - | g.239788.CDS.2577 | -
AIPDUDPG: anteisopentadecanoyl-UDP-glucosyltransferase (diglucosyl) | Monoglucosyl-1,2 dianteisopentadecanoylglycerol + UDPglucose ⇌ Diglucosyl-1,2 dianteisopentadecanoylglycerol + proton + UDP | cytosol | - | g.239788.CDS.2577 | -
APAT: apolipoprotein N acyl transferase | Acetyl-CoA + Water + 2,3,4,5-Tetrahydrodipicolinate ⇌ N Acetyl L 2 amino 6 oxopimelate + Coenzyme A | cytosol | - | g.239788.CDS.454 | -
DAGK120: diacylglycerol kinase (n-C12:0) | 1,2-Diacyl-sn-glycerol (didodecanoyl, n-C12:0) + ATP → ADP + proton + 1,2-didodecanoyl-sn-glycerol 3-phosphate | cytosol | - | g.239788.CDS.2305 | -
DAGK140: diacylglycerol kinase (n-C14:0) | 1,2-Diacyl-sn-glycerol (ditetradecanoyl, n-C14:0) + ATP → ADP + proton + 1,2-ditetradecanoyl-sn-glycerol 3-phosphate | cytosol | - | g.239788.CDS.2305 | -
DAGK141: diacylglycerol kinase (n-C14:1) | 1,2-Diacyl-sn-glycerol (ditetradec-7-enoyl, n-C14:1) + ATP → ADP + proton + 1,2-ditetradec-7-enoyl-sn-glycerol 3-phosphate | cytosol | - | g.239788.CDS.2305 | -
DAGK160: diacylglycerol kinase (n-C16:0) | 1,2-Diacyl-sn-glycerol (dihexadecanoyl, n-C16:0) + ATP → ADP + proton + 1,2-dihexadecanoyl-sn-glycerol 3-phosphate | cytosol | 2.7.1.107 | g.239788.CDS.2305 | -
DAGK161: diacylglycerol kinase (n-C16:1) | 1,2-Diacyl-sn-glycerol (dihexadec-9-enoyl, n-C16:1) + ATP → ADP + proton + 1,2-dihexadec-9-enoyl-sn-glycerol 3-phosphate | cytosol | - | g.239788.CDS.2305 | -
DAGK180: diacylglycerol kinase (n-C18:0) | 1,2-Diacyl-sn-glycerol (dioctadecanoyl, n-C18:0) + ATP → ADP + proton + 1,2-dioctadecanoyl-sn-glycerol 3-phosphate | cytosol | - | g.239788.CDS.2305 | -
DAGK181: diacylglycerol kinase (n-C18:1) | 1,2-Diacyl-sn-glycerol (dioctadec-11-enoyl, n-C18:1) + ATP → ADP + proton + 1,2-dioctadec-11-enoyl-sn-glycerol 3-phosphate | cytosol | - | g.239788.CDS.2305 | -
GPDDA1: Glycerophosphodiester Phosphodiesterase (Glycerophosphocholine) | sn-Glycero-3-phosphocholine + Water → Choline + Glycerol 3-phosphate + proton | cytosol | 3.1.4.2, 3.1.4.46 | (g.239788.CDS.2633 or g.239788.CDS.2848) or g.239788.CDS.2099 | -
IAPDGK: anteisopentadecanoyl-Diacylglycerol kinase | 1,2-Dianteisopentadecanoyl-sn-glycerol + ATP → ADP + proton + 1,2-dianteisopentadecanoyl-sn-glycerol 3-phosphate (12-methyl-tetradecanoyl, anteiso-C15) | cytosol | - | g.239788.CDS.2305 | -
IHXDGK: isohexadecanoyl-Diacylglycerol kinase | 1,2-Diisohexadecanoyl-sn-glycerol + ATP → ADP + proton + 1,2-diisohexadecanoyl-sn-glycerol 3-phosphate (14-methyl-pentadecanoyl, iso-C16) | cytosol | - | g.239788.CDS.2305 | -
IPDGK: isopentadecanoyl-Diacylglycerol kinase | 1,2-Diisopentadecanoyl-sn-glycerol + ATP → ADP + proton + 1,2-diisopentadecanoyl-sn-glycerol 3-phosphate (13-methyl-tetradecanoyl, iso-C15) | cytosol | - | g.239788.CDS.2305 | -
ITDGK: isotetradecanoyl-Diacylglycerol kinase | 1,2-Diisotetradecanoyl-sn-glycerol + ATP → ADP + proton + 1,2-diisotetradecanoyl-sn-glycerol 3-phosphate (12-methyl-tridecanoyl, iso-C14) | cytosol | - | g.239788.CDS.2305 | -
LPLIPAL1E120: Lysophospholipase L1 (2-acylglycerophosphoethanolamine, n-C12:0) | 1-Acyl-sn-glycero-3-phosphoethanolamine (n-C12:0) + Water → laurate + sn-Glycero-3-phosphoethanolamine + proton | cytosol | - | g.239788.CDS.1693 | -
GPDDA2: Glycerophosphodiester phosphodiesterase (Glycerophosphoethanolamine) | sn-Glycero-3-phosphoethanolamine + Water → Ethanolamine + Glycerol 3-phosphate + proton | cytosol | 3.1.4.2, 3.1.4.46 | (g.239788.CDS.2633 or g.239788.CDS.2848) or g.239788.CDS.2099 | -
LPLIPAL1E140: Lysophospholipase L1 (2-acylglycerophosphoethanolamine, n-C14:0) | 1-Acyl-sn-glycero-3-phosphoethanolamine (n-C14:0) + Water → sn-Glycero-3-phosphoethanolamine + proton + tetradecanoate (n-C14:0) | cytosol | - | g.239788.CDS.1693 | -
LPLIPAL1E141: Lysophospholipase L1 (2-acylglycerophosphoethanolamine, n-C14:1) | 1-Acyl-sn-glycero-3-phosphoethanolamine (n-C14:1) + Water → sn-Glycero-3-phosphoethanolamine + proton + tetradecenoate (n-C14:1) | cytosol | - | g.239788.CDS.1693 | -
LPLIPAL1E160: Lysophospholipase L1 (2-acylglycerophosphoethanolamine, n-C16:0) | 1-Acyl-sn-glycero-3-phosphoethanolamine (n-C16:0) + Water → sn-Glycero-3-phosphoethanolamine + proton + Hexadecanoate (n-C16:0) | cytosol | - | g.239788.CDS.1693 | -
LPLIPAL1E161: Lysophospholipase L1 (2-acylglycerophosphoethanolamine, n-C16:1) | 1-Acyl-sn-glycero-3-phosphoethanolamine (n-C16:1) + Water → sn-Glycero-3-phosphoethanolamine + proton + Hexadecenoate (n-C16:1) | cytosol | - | g.239788.CDS.1693 | -
LPLIPAL1E180: Lysophospholipase L1 (2-acylglycerophosphoethanolamine, n-C18:0) | 1-Acyl-sn-glycero-3-phosphoethanolamine (n-C18:0) + Water → sn-Glycero-3-phosphoethanolamine + proton + octadecanoate (n-C18:0) | cytosol | - | g.239788.CDS.1693 | -
LPLIPAL1E181: Lysophospholipase L1 (2-acylglycerophosphoethanolamine, n-C18:1) | 1-Acyl-sn-glycero-3-phosphoethanolamine (n-C18:1) + Water → sn-Glycero-3-phosphoethanolamine + proton + octadecenoate (n-C18:1) | cytosol | - | g.239788.CDS.1693 | -
LPLIPAL1G120: Lysophospholipase L1 (2-acylglycerophosphoglycerol, n-C12:0) | 1-Acyl-sn-glycero-3-phosphoglycerol (n-C12:0) + Water → laurate + Glycerophosphoglycerol + proton | cytosol | - | g.239788.CDS.1693 | -
GPDDA4: Glycerophosphodiester phosphodiesterase (Glycerophosphoglycerol) | Glycerophosphoglycerol + Water → Glycerol 3-phosphate + Glycerol + proton | cytosol | 3.1.4.46 | (g.239788.CDS.2848 or g.239788.CDS.2633) or g.239788.CDS.2099 | -
LPLIPAL1G140: Lysophospholipase L1 (2-acylglycerophosphoglycerol, n-C14:0) | 1-Acyl-sn-glycero-3-phosphoglycerol (n-C14:0) + Water → Glycerophosphoglycerol + proton + tetradecanoate (n-C14:0) | cytosol | - | g.239788.CDS.1693 | -
LPLIPAL1G141: Lysophospholipase L1 (2-acylglycerophosphoglycerol, n-C14:1) | 1-Acyl-sn-glycero-3-phosphoglycerol (n-C14:1) + Water → Glycerophosphoglycerol + proton + tetradecenoate (n-C14:1) | cytosol | - | g.239788.CDS.1693 | -
LPLIPAL1G160: Lysophospholipase L1 (2-acylglycerophosphoglycerol, n-C16:0) | 1-Acyl-sn-glycero-3-phosphoglycerol (n-C16:0) + Water → Glycerophosphoglycerol + proton + Hexadecanoate (n-C16:0) | cytosol | - | g.239788.CDS.1693 | -
LPLIPAL1G161: Lysophospholipase L1 (2-acylglycerophosphoglycerol, n-C16:1) | 1-Acyl-sn-glycero-3-phosphoglycerol (n-C16:1) + Water → Glycerophosphoglycerol + proton + Hexadecenoate (n-C16:1) | cytosol | - | g.239788.CDS.1693 | -
LPLIPAL1G180: Lysophospholipase L1 (2-acylglycerophosphoglycerol, n-C18:0) | 1-Acyl-sn-glycero-3-phosphoglycerol (n-C18:0) + Water → Glycerophosphoglycerol + proton + octadecanoate (n-C18:0) | cytosol | - | g.239788.CDS.1693 | -
LPLIPAL1G181: Lysophospholipase L1 (2-acylglycerophosphoglycerol, n-C18:1) | 1-Acyl-sn-glycero-3-phosphoglycerol (n-C18:1) + Water → Glycerophosphoglycerol + proton + octadecenoate (n-C18:1) | cytosol | - | g.239788.CDS.1693 | -
LPLIPAL2A120: Lysophospholipase L2 (2-acylglycerophosphotidate, n-C12:0) | 2-dodecanoyl-sn-glycerol 3-phosphate + Water → laurate + Glycerol 3-phosphate + 2 proton | cytosol | 3.1.1.5 | g.239788.CDS.1693 | -
LPLIPAL2A140: Lysophospholipase L2 (2-acylglycerophosphotidate, n-C14:0) | 2-tetradecanoyl-sn-glycerol 3-phosphate + Water → Glycerol 3-phosphate + 2 proton + tetradecanoate (n-C14:0) | cytosol | 3.1.1.5 | g.239788.CDS.1693 | -
LPLIPAL2A141: Lysophospholipase L2 (2-acylglycerophosphotidate, n-C14:1) | 2-tetradec-7-enoyl-sn-glycerol 3-phosphate + Water → Glycerol 3-phosphate + 2 proton + tetradecenoate (n-C14:1) | cytosol | 3.1.1.5 | g.239788.CDS.1693 | -
LPLIPAL2A160: Lysophospholipase L2 (2-acylglycerophosphotidate, n-C16:0) | 2-hexadecanoyl-sn-glycerol 3-phosphate + Water → Glycerol 3-phosphate + 2 proton + Hexadecanoate (n-C16:0) | cytosol | 3.1.1.5 | g.239788.CDS.1693 | -
LPLIPAL2A161: Lysophospholipase L2 (2-acylglycerophosphotidate, n-C16:1) | 2-hexadec-9-enoyl-sn-glycerol 3-phosphate + Water → Glycerol 3-phosphate + 2 proton + Hexadecenoate (n-C16:1) | cytosol | - | g.239788.CDS.1693 | -
LPLIPAL2A180: Lysophospholipase L2 (2-acylglycerophosphotidate, n-C18:0) | 2-octadecanoyl-sn-glycerol 3-phosphate + Water → Glycerol 3-phosphate + 2 proton + octadecanoate (n-C18:0) | cytosol | 3.1.1.5 | g.239788.CDS.1693 | -
LPLIPAL2A181: Lysophospholipase L2 (2-acylglycerophosphotidate, n-C18:1) | 2-octadec-11-enoyl-sn-glycerol 3-phosphate + Water → Glycerol 3-phosphate + 2 proton + octadecenoate (n-C18:1) | cytosol | - | g.239788.CDS.1693 | -
LPLIPAL2E120: Lysophospholipase L2 (2-acylglycerophosphoethanolamine, n-C12:0) | 2-Acyl-sn-glycero-3-phosphoethanolamine (n-C12:0) + Water → laurate + sn-Glycero-3-phosphoethanolamine + proton | cytosol | - | g.239788.CDS.1693 | -
LPLIPAL2E140: Lysophospholipase L2 (2-acylglycerophosphoethanolamine, n-C14:0) | 2-Acyl-sn-glycero-3-phosphoethanolamine (n-C14:0) + Water → sn-Glycero-3-phosphoethanolamine + proton + tetradecanoate (n-C14:0) | cytosol | - | g.239788.CDS.1693 | -
LPLIPAL2E141: Lysophospholipase L2 (2-acylglycerophosphoethanolamine, n-C14:1) | 2-Acyl-sn-glycero-3-phosphoethanolamine (n-C14:1) + Water → sn-Glycero-3-phosphoethanolamine + proton + tetradecenoate (n-C14:1) | cytosol | - | g.239788.CDS.1693 | -
LPLIPAL2E160: Lysophospholipase L2 (2-acylglycerophosphoethanolamine, n-C16:0) | 2-Acyl-sn-glycero-3-phosphoethanolamine (n-C16:0) + Water → sn-Glycero-3-phosphoethanolamine + proton + Hexadecanoate (n-C16:0) | cytosol | 3.1.1.5 | g.239788.CDS.1693 | -
LPLIPAL2E161: Lysophospholipase L2 (2-acylglycerophosphoethanolamine, n-C16:1) | 2-Acyl-sn-glycero-3-phosphoethanolamine (n-C16:1) + Water → sn-Glycero-3-phosphoethanolamine + proton + Hexadecenoate (n-C16:1) | cytosol | - | g.239788.CDS.1693 | -
LPLIPAL2E180: Lysophospholipase L2 (2-acylglycerophosphoethanolamine, n-C18:0) | 2-Acyl-sn-glycero-3-phosphoethanolamine (n-C18:0) + Water → sn-Glycero-3-phosphoethanolamine + proton + octadecanoate (n-C18:0) | cytosol | 3.1.1.5 | g.239788.CDS.1693 | -
LPLIPAL2E181: Lysophospholipase L2 (2-acylglycerophosphoethanolamine, n-C18:1) | 2-Acyl-sn-glycero-3-phosphoethanolamine (n-C18:1) + Water → sn-Glycero-3-phosphoethanolamine + proton + octadecenoate (n-C18:1) | cytosol | - | g.239788.CDS.1693 | -
LPLIPAL2G120: Lysophospholipase L2 (2-acylglycerophosphoglycerol, n-C12:0) | 2-Acyl-sn-glycero-3-phosphoglycerol (n-C12:0) + Water → laurate + Glycerophosphoglycerol + proton | cytosol | - | g.239788.CDS.1693 | -
LPLIPAL2G140: Lysophospholipase L2 (2-acylglycerophosphoglycerol, n-C14:0) | 2-Acyl-sn-glycero-3-phosphoglycerol (n-C14:0) + Water → Glycerophosphoglycerol + proton + tetradecanoate (n-C14:0) | cytosol | - | g.239788.CDS.1693 | -
LPLIPAL2G141: Lysophospholipase L2 (2-acylglycerophosphoglycerol, n-C14:1) | 2-Acyl-sn-glycero-3-phosphoglycerol (n-C14:1) + Water → Glycerophosphoglycerol + proton + tetradecenoate (n-C14:1) | cytosol | - | g.239788.CDS.1693 | -
LPLIPAL2G160: Lysophospholipase L2 (2-acylglycerophosphoglycerol, n-C16:0) | 2-Acyl-sn-glycero-3-phosphoglycerol (n-C16:0) + Water → Glycerophosphoglycerol + proton + Hexadecanoate (n-C16:0) | cytosol | - | g.239788.CDS.1693 | -
LPLIPAL2G161: Lysophospholipase L2 (2-acylglycerophosphoglycerol, n-C16:1) | 2-Acyl-sn-glycero-3-phosphoglycerol (n-C16:1) + Water → Glycerophosphoglycerol + proton + Hexadecenoate (n-C16:1) | cytosol | - | g.239788.CDS.1693 | -
LPLIPAL2G180: Lysophospholipase L2 (2-acylglycerophosphoglycerol, n-C18:0) | 2-Acyl-sn-glycero-3-phosphoglycerol (n-C18:0) + Water → Glycerophosphoglycerol + proton + octadecanoate (n-C18:0) | cytosol | - | g.239788.CDS.1693 | -
LPLIPAL2G181: Lysophospholipase L2 (2-acylglycerophosphoglycerol, n-C18:1) | 2-Acyl-sn-glycero-3-phosphoglycerol (n-C18:1) + Water → Glycerophosphoglycerol + proton + octadecenoate (n-C18:1) | cytosol | - | g.239788.CDS.1693 | -
PETHCT: Phosphoethanolamine Cytidyltransferase | CTP + O-phosphonatoethanaminium(1-) + proton → CDP-ethanolamine(1-) + Diphosphate | cytosol | 2.7.7.14 | g.239788.CDS.2291 | -